# Biosynthesis of cofactors - Tenacibaculum jejuense (part 2 of 2)
KEGG pathway tje01240
Organism: Tenacibaculum jejuense (Prokaryotes > Bacteria > Bacteroidota > Tenacibaculum)
Projected from a reference pathway through KEGG orthologs, so not all of it need apply to this organism.

[Pimeloyl-ACP biosynthesis, BioC-BioH pathway, malonyl-ACP => pimeloyl-ACP (module M00572, partly present)]
Step 8: 3-Hydroxypimeloyl-[acp] methyl ester => Enoylpimeloyl-[acp] methyl ester. 3-Hydroxypimeloyl-[acp] methyl ester <=> Enoylpimeloyl-[acp] methyl ester + H2O (R10121, EC 4.2.1.59). Catalysed by 3-hydroxyacyl-[acyl-carrier-protein] dehydratase: TJEJU_0278.
Step 9: Enoylpimeloyl-[acp] methyl ester => Pimeloyl-[acyl-carrier protein] methyl ester. Enoylpimeloyl-[acp] methyl ester + NADPH + H+ <=> Pimeloyl-[acyl-carrier protein] methyl ester + NADP+ (R10122, EC 1.3.1.10). Catalysed by enoyl-[acyl-carrier protein] reductase I: fabI.
Step 10: Pimeloyl-[acyl-carrier protein] methyl ester => Pimeloyl-[acyl-carrier protein]. Reaction R09725. No gene is listed for this step.

[Tetrahydrofolate biosynthesis, GTP => THF (module M00126, partly present)]
Step 1: GTP => Formamidopyrimidine nucleoside triphosphate. GTP + H2O <=> Formamidopyrimidine nucleoside triphosphate (R00428, EC 3.5.4.16). Catalysed by GTP cyclohydrolase IA: folE1 (TJEJU_3204), folE2 (TJEJU_4133).
Step 2: Formamidopyrimidine nucleoside triphosphate => 2,5-Diaminopyrimidine nucleoside triphosphate. Formamidopyrimidine nucleoside triphosphate + H2O <=> 2,5-Diaminopyrimidine nucleoside triphosphate + Formate (R05046, EC 3.5.4.16). Catalysed by GTP cyclohydrolase IA: folE1, folE2.
Step 3: 2,5-Diaminopyrimidine nucleoside triphosphate <=> 2,5-Diamino-6-(5'-triphosphoryl-3',4'-trihydroxy-2'-oxopentyl)-amino-4-oxopyrimidine (R05048, EC 3.5.4.16). Catalysed by GTP cyclohydrolase IA: folE1, folE2.
Step 4: 2,5-Diamino-6-(5'-triphosphoryl-3',4'-trihydroxy-2'-oxopentyl)-amino-4-oxopyrimidine => 7,8-Dihydroneopterin 3'-triphosphate. 7,8-Dihydroneopterin 3'-triphosphate + H2O <=> 2,5-Diamino-6-(5'-triphosphoryl-3',4'-trihydroxy-2'-oxopentyl)-amino-4-oxopyrimidine (R04639, EC 3.5.4.16). Catalysed by GTP cyclohydrolase IA: folE1, folE2.
Step 5: 7,8-Dihydroneopterin 3'-triphosphate => Dihydroneopterin phosphate. Reaction R04638. No gene is listed for this step.
Step 6: Dihydroneopterin phosphate => 7,8-Dihydroneopterin. Reaction R04621. No gene is listed for this step.
  Alternative to steps 5-6: 7,8-Dihydroneopterin 3'-triphosphate => 7,8-Dihydroneopterin. 7,8-Dihydroneopterin 3'-triphosphate + 3 H2O <=> 7,8-Dihydroneopterin + 3 Orthophosphate (R04620, EC 3.1.3.1). Catalysed by alkaline phosphatase: phoA (TJEJU_0952); alkaline phosphatase D: TJEJU_0612, TJEJU_2075, TJEJU_3175.
Step 7: 7,8-Dihydroneopterin => 6-(Hydroxymethyl)-7,8-dihydropterin. 7,8-Dihydroneopterin <=> Glycolaldehyde + 6-(Hydroxymethyl)-7,8-dihydropterin (R03504, EC 4.1.2.25). Catalysed by 7,8-dihydroneopterin aldolase/epimerase/oxygenase: folB (TJEJU_0099).
Step 8: 6-(Hydroxymethyl)-7,8-dihydropterin => 6-Hydroxymethyl-7,8-dihydropterin diphosphate. Reaction R03503. No gene is listed for this step.
Step 9: From the product of step 7: 6-(Hydroxymethyl)-7,8-dihydropterin => Dihydropteroate. 6-(Hydroxymethyl)-7,8-dihydropterin + 4-Aminobenzoate <=> Dihydropteroate + H2O (R03066, EC 2.5.1.15). Catalysed by dihydropteroate synthase: folP (TJEJU_3604).
Step 10: From the product of step 8: 6-Hydroxymethyl-7,8-dihydropterin diphosphate => Dihydropteroate. 6-Hydroxymethyl-7,8-dihydropterin diphosphate + 4-Aminobenzoate <=> Diphosphate + Dihydropteroate (R03067, EC 2.5.1.15). Catalysed by dihydropteroate synthase: folP.
Step 11: Dihydropteroate => Dihydrofolate. ATP + Dihydropteroate + L-Glutamate <=> ADP + Orthophosphate + Dihydrofolate (R02237, EC 6.3.2.12, 6.3.2.17). Catalysed by dihydrofolate synthase / folylpolyglutamate synthase: folC (TJEJU_1133).
Step 12: Dihydrofolate <=> Tetrahydrofolate. Tetrahydrofolate + NAD+ <=> Dihydrofolate + NADH + H+ (R00936, EC 1.5.1.3). Catalysed by dihydrofolate reductase: dfrA (TJEJU_0831). Alternatively: Tetrahydrofolate + NADP+ <=> Dihydrofolate + NADPH + H+ (R00939, EC 1.5.1.3). Catalysed by dihydrofolate reductase: dfrA.

[Menaquinone biosynthesis, chorismate (+ polyprenyl-PP) => menaquinol (module M00116, partly present)]
Step 1: Chorismate <=> Isochorismate. Reaction R01717. No gene is listed for this step.
Step 2: Isochorismate => 2-Succinyl-5-enolpyruvyl-6-hydroxy-3-cyclohexene-1-carboxylate. Isochorismate + 2-Oxoglutarate <=> 2-Succinyl-5-enolpyruvyl-6-hydroxy-3-cyclohexene-1-carboxylate + CO2 (R08165, EC 2.2.1.9). Catalysed by 2-succinyl-5-enolpyruvyl-6-hydroxy-3-cyclohexene-1-carboxylate synthase: menD (TJEJU_3316).
Step 3: 2-Succinyl-5-enolpyruvyl-6-hydroxy-3-cyclohexene-1-carboxylate => (1R,6R)-6-Hydroxy-2-succinylcyclohexa-2,4-diene-1-carboxylate. Reaction R08166. No gene is listed for this step.
Step 4: (1R,6R)-6-Hydroxy-2-succinylcyclohexa-2,4-diene-1-carboxylate => 2-Succinylbenzoate. 2-Succinylbenzoate + H2O <=> (1R,6R)-6-Hydroxy-2-succinylcyclohexa-2,4-diene-1-carboxylate (R04031, EC 4.2.1.113). Catalysed by o-succinylbenzoate synthase: menC (TJEJU_1355).
Step 5: 2-Succinylbenzoate => 2-Succinylbenzoyl-CoA. ATP + 2-Succinylbenzoate + CoA <=> AMP + Diphosphate + 2-Succinylbenzoyl-CoA (R04030, EC 6.2.1.26). Catalysed by o-succinylbenzoate---CoA ligase: menE (TJEJU_1357).
Step 6: 2-Succinylbenzoyl-CoA => 1,4-Dihydroxy-2-naphthoyl-CoA. 2-Succinylbenzoyl-CoA <=> 1,4-Dihydroxy-2-naphthoyl-CoA + H2O (R07263, EC 4.1.3.36). Catalysed by naphthoate synthase: menB (TJEJU_3313).
Step 7: 1,4-Dihydroxy-2-naphthoyl-CoA => 1,4-Dihydroxy-2-naphthoate. 1,4-Dihydroxy-2-naphthoyl-CoA + H2O <=> 1,4-Dihydroxy-2-naphthoate + CoA (R07262, EC 3.1.2.28). Catalysed by 1,4-dihydroxy-2-naphthoyl-CoA hydrolase: TJEJU_3250.
Step 8: 1,4-Dihydroxy-2-naphthoate + all-trans-Polyprenyl diphosphate => Demethylmenaquinol. all-trans-Polyprenyl diphosphate + 1,4-Dihydroxy-2-naphthoate <=> Demethylmenaquinol + Diphosphate + CO2 (R10757, EC 2.5.1.74). Catalysed by 1,4-dihydroxy-2-naphthoate polyprenyltransferase: menA (TJEJU_1352).
Step 9: Demethylmenaquinol => Menaquinol. Demethylmenaquinol + S-Adenosyl-L-methionine <=> Menaquinol + S-Adenosyl-L-homocysteine (R09736, EC 2.1.1.163). Catalysed by demethylmenaquinone methyltransferase / 2-methoxy-6-polyprenyl-1,4-benzoquinol methylase: ubiE (TJEJU_1019).

[Thiamine biosynthesis, prokaryotes, AIR (+ DXP/tyrosine) => TMP/TPP (module M00127, partly present)]
Step 1: Sulfur-carrier protein => Adenylyl-[sulfur-carrier protein]. Reaction R07459. No gene is listed for this step.
Step 2: Adenylyl-[sulfur-carrier protein] => Thiocarboxy-[sulfur-carrier protein]. Reaction R07461. No gene is listed for this step.
Step 3: New starting compound: L-Tyrosine => Iminoglycine. L-Tyrosine + S-Adenosyl-L-methionine + Reduced acceptor <=> Iminoglycine + 4-Cresol + 5'-Deoxyadenosine + L-Methionine + Acceptor (R10246, EC 4.1.99.19). Catalysed by 2-iminoacetate synthase: thiH (TJEJU_3383).
Step 4: 1-Deoxy-D-xylulose 5-phosphate + Iminoglycine + Thiocarboxy-[sulfur-carrier protein] => 2-[(2R,5Z)-2-Carboxy-4-methylthiazol-5(2H)-ylidene]ethyl phosphate. 1-Deoxy-D-xylulose 5-phosphate + Iminoglycine + Thiocarboxy-[sulfur-carrier protein] <=> 2-[(2R,5Z)-2-Carboxy-4-methylthiazol-5(2H)-ylidene]ethyl phosphate + Sulfur-carrier protein + 2 H2O (R10247, EC 2.8.1.10). Catalysed by thiazole synthase: thiG (TJEJU_3385).
Step 5: 2-[(2R,5Z)-2-Carboxy-4-methylthiazol-5(2H)-ylidene]ethyl phosphate => 2-(2-Carboxy-4-methylthiazol-5-yl)ethyl phosphate. Reaction R09977. No gene is listed for this step.
Step 6: New starting compound: Aminoimidazole ribotide => 4-Amino-2-methyl-5-(phosphooxymethyl)pyrimidine. Aminoimidazole ribotide + S-Adenosyl-L-methionine <=> 4-Amino-2-methyl-5-(phosphooxymethyl)pyrimidine + 5'-Deoxyadenosine + L-Methionine + Formate + CO (R03472, EC 4.1.99.17). Catalysed by phosphomethylpyrimidine synthase: thiC (TJEJU_3390).
Step 7: 4-Amino-2-methyl-5-(phosphooxymethyl)pyrimidine => 4-Amino-5-hydroxymethyl-2-methylpyrimidine diphosphate. ATP + 4-Amino-2-methyl-5-(phosphooxymethyl)pyrimidine <=> ADP + 4-Amino-5-hydroxymethyl-2-methylpyrimidine diphosphate (R04509, EC 2.7.4.7). Catalysed by hydroxymethylpyrimidine/phosphomethylpyrimidine kinase: TJEJU_3388.
Step 8: 4-Amino-5-hydroxymethyl-2-methylpyrimidine diphosphate + 2-(2-Carboxy-4-methylthiazol-5-yl)ethyl phosphate => Thiamin monophosphate. 4-Amino-5-hydroxymethyl-2-methylpyrimidine diphosphate + 2-(2-Carboxy-4-methylthiazol-5-yl)ethyl phosphate <=> Thiamin monophosphate + Diphosphate + CO2 (R10712, EC 2.5.1.3). Catalysed by thiamine-phosphate pyrophosphorylase: thiE (TJEJU_3386), TJEJU_3389.
Step 9: Thiamin monophosphate => Thiamin diphosphate. ATP + Thiamin monophosphate <=> ADP + Thiamin diphosphate (R00617, EC 2.7.4.16). Catalysed by thiamine-monophosphate kinase: thiL (TJEJU_0435).

[De novo pyrimidine biosynthesis, glutamine (+ PRPP) => UMP (module M00051, partly present)]
Step 1: L-Glutamine => Carbamoyl phosphate. 2 ATP + L-Glutamine + HCO3- + H2O <=> 2 ADP + Orthophosphate + L-Glutamate + Carbamoyl phosphate (R00575, EC 6.3.5.5). Catalysed by carbamoyl-phosphate synthase large subunit: carB (TJEJU_2676); carbamoyl-phosphate synthase small subunit: carA (TJEJU_3397).
Step 2: Carbamoyl phosphate => N-Carbamoyl-L-aspartate. Carbamoyl phosphate + L-Aspartate <=> Orthophosphate + N-Carbamoyl-L-aspartate (R01397, EC 2.1.3.2). Catalysed by aspartate carbamoyltransferase catalytic subunit: pyrB (TJEJU_2664).
Step 3: N-Carbamoyl-L-aspartate => (S)-Dihydroorotate. (S)-Dihydroorotate + H2O <=> N-Carbamoyl-L-aspartate (R01993, EC 3.5.2.3). Catalysed by dihydroorotase: TJEJU_0250, pyrC (TJEJU_2762).
Step 4: (S)-Dihydroorotate => Orotate. (S)-Dihydroorotate + Quinone <=> Orotate + Hydroquinone (R01868, EC 1.3.5.2). Catalysed by dihydroorotate dehydrogenase: pyrD (TJEJU_1946).
Step 5: Orotate + 5-Phospho-alpha-D-ribose 1-diphosphate => Orotidine 5'-phosphate. Orotidine 5'-phosphate + Diphosphate <=> Orotate + 5-Phospho-alpha-D-ribose 1-diphosphate (R01870, EC 2.4.2.10). Catalysed by orotate phosphoribosyltransferase: pyrE (TJEJU_1436).
Step 6: Orotidine 5'-phosphate => UMP. Orotidine 5'-phosphate <=> UMP + CO2 (R00965, EC 4.1.1.23). Catalysed by orotidine-5'-phosphate decarboxylase: pyrF (TJEJU_3070).

[Pantothenate biosynthesis, valine/L-aspartate => pantothenate (module M00119, partly present)]
Step 1: L-Valine <=> 3-Methyl-2-oxobutanoic acid. L-Valine + 2-Oxoglutarate <=> 3-Methyl-2-oxobutanoic acid + L-Glutamate (R01214, EC 2.6.1.42). Catalysed by branched-chain amino acid aminotransferase: ilvE (TJEJU_2791), TJEJU_3658.
Step 2: 3-Methyl-2-oxobutanoic acid => 2-Dehydropantoate. 5,10-Methylenetetrahydrofolate + 3-Methyl-2-oxobutanoic acid + H2O <=> Tetrahydrofolate + 2-Dehydropantoate (R01226, EC 2.1.2.11). Catalysed by 3-methyl-2-oxobutanoate hydroxymethyltransferase: panB (TJEJU_3806).
Step 3: 2-Dehydropantoate => (R)-Pantoate. Reaction R02472. No gene is listed for this step.
Step 4: New starting compound: L-Aspartate => beta-Alanine. L-Aspartate <=> beta-Alanine + CO2 (R00489, EC 4.1.1.11). Catalysed by aspartate 1-decarboxylase: panD (TJEJU_0239).
Step 5: (R)-Pantoate + beta-Alanine => Pantothenate. ATP + (R)-Pantoate + beta-Alanine <=> AMP + Diphosphate + Pantothenate (R02473, EC 6.3.2.1). Catalysed by pantoate--beta-alanine ligase: panC (TJEJU_0238).

[C1-unit interconversion, prokaryotes (module M00140, partly present)]
Step 1: Tetrahydrofolate => 5,10-Methylenetetrahydrofolate. 5,10-Methylenetetrahydrofolate + Glycine + H2O <=> Tetrahydrofolate + L-Serine (R00945, EC 2.1.2.1). Catalysed by glycine hydroxymethyltransferase: glyA (TJEJU_2374).
Step 2: 5,10-Methylenetetrahydrofolate <=> 5,10-Methenyltetrahydrofolate. 5,10-Methylenetetrahydrofolate + NADP+ <=> 5,10-Methenyltetrahydrofolate + NADPH (R01220, EC 1.5.1.5). Catalysed by methylenetetrahydrofolate dehydrogenase (NADP+) / methenyltetrahydrofolate cyclohydrolase: folD (TJEJU_2438).
Step 3: 5,10-Methenyltetrahydrofolate <=> 10-Formyltetrahydrofolate. 5,10-Methenyltetrahydrofolate + H2O <=> 10-Formyltetrahydrofolate + H+ (R01655, EC 3.5.4.9). Catalysed by methylenetetrahydrofolate dehydrogenase (NADP+) / methenyltetrahydrofolate cyclohydrolase: folD.
Step 4: 10-Formyltetrahydrofolate => Tetrahydrofolate. Reaction R00943. No gene is listed for this step.

[Further reactions]
  Precorrin 2 => Precorrin 3A. S-Adenosyl-L-methionine + Precorrin 2 <=> S-Adenosyl-L-homocysteine + Precorrin 3A + H+ (R03948, EC 2.1.1.130). Catalysed by precorrin-2/cobalt-factor-2 C20-methyltransferase: cobI.
  Precorrin 6X => Precorrin 6Y. Precorrin 6Y + NADP+ <=> Precorrin 6X + NADPH + H+ (R05150, EC 1.3.1.54). Catalysed by precorrin-6A/cobalt-precorrin-6A reductase: cobK.
  Precorrin 6Y => Precorrin 8X. 2 S-Adenosyl-L-methionine + Precorrin 6Y <=> 2 S-Adenosyl-L-homocysteine + Precorrin 8X + CO2 (R05149, EC 2.1.1.132). Catalysed by precorrin-6B C5,15-methyltransferase / cobalt-precorrin-6B C5,C15-methyltransferase: cobL.
  Hydrogenobyrinate => Hydrogenobyrinate a,c diamide. Hydrogenobyrinate + 2 L-Glutamine + 2 ATP + 2 H2O <=> Hydrogenobyrinate a,c diamide + 2 Orthophosphate + 2 L-Glutamate + 2 ADP (R05224, EC 6.3.5.9). Catalysed by cobyrinic acid a,c-diamide synthase: cobB.
  Hydrogenobyrinate a,c diamide => Cob(II)yrinate a,c diamide. Hydrogenobyrinate a,c diamide + Cobalt ion + ATP + H2O <=> Cob(II)yrinate a,c diamide + Orthophosphate + ADP + H+ (R05227, EC 6.6.1.2). Catalysed by cobaltochelatase CobN: cobN (TJEJU_2894).
  2-Methoxy-6-all-trans-polyprenyl-1,4-benzoquinol => 5-Methoxy-2-methyl-3-(all-trans-polyprenyl)benzene-1,4-diol. S-Adenosyl-L-methionine + 2-Methoxy-6-all-trans-polyprenyl-1,4-benzoquinol <=> S-Adenosyl-L-homocysteine + 5-Methoxy-2-methyl-3-(all-trans-polyprenyl)benzene-1,4-diol (R09737, EC 2.1.1.201). Catalysed by demethylmenaquinone methyltransferase / 2-methoxy-6-polyprenyl-1,4-benzoquinol methylase: ubiE.
  Coproporphyrin III => Fe-coproporphyrin III. Fe-coproporphyrin III + 2 H+ <=> Coproporphyrin III + Fe2+ (R11329, EC 4.99.1.9). Catalysed by protoporphyrin/coproporphyrin ferrochelatase: hemH.
  D-Fructose 6-phosphate => D-Mannose 6-phosphate. D-Mannose 6-phosphate <=> D-Fructose 6-phosphate (R00772, EC 5.3.1.8). Catalysed by mannose-6-phosphate isomerase: TJEJU_1536.
  UDP-glucose => UDP-glucuronate. UDP-glucose + H2O + 2 NAD+ <=> UDP-glucuronate + 2 NADH + 2 H+ (R00286, EC 1.1.1.22). Catalysed by UDPglucose 6-dehydrogenase: udg (TJEJU_1140).
  2-Oxo-3-hydroxy-4-phosphobutanoate <=> O-Phospho-4-hydroxy-L-threonine. O-Phospho-4-hydroxy-L-threonine + 2-Oxoglutarate <=> 2-Oxo-3-hydroxy-4-phosphobutanoate + L-Glutamate (R05085, EC 2.6.1.52). Catalysed by phosphoserine aminotransferase: serC (TJEJU_2224).
  3-Amino-2-oxopropyl phosphate => Pyridoxine phosphate. 3-Amino-2-oxopropyl phosphate + 1-Deoxy-D-xylulose 5-phosphate <=> Pyridoxine phosphate + Orthophosphate + 2 H2O (R05838, EC 2.6.99.2). Catalysed by pyridoxine 5-phosphate synthase: pdxJ (TJEJU_0749).
  Pyridoxine phosphate => Pyridoxal phosphate. Pyridoxine phosphate + Oxygen <=> Hydrogen peroxide + Pyridoxal phosphate (R00278, EC 1.4.3.5). Catalysed by pyridoxamine 5'-phosphate oxidase: pdxH (TJEJU_3357).
  Thiamin monophosphate => Thiamine. Thiamin monophosphate + H2O <=> Thiamine + Orthophosphate (R02135, EC 3.1.3.1). Catalysed by alkaline phosphatase: phoA.
  3-Aminopropanal => beta-Alanine. 3-Aminopropanal + NAD+ + H2O <=> beta-Alanine + NADH + H+ (R00904, EC 1.2.1.3). Catalysed by aldehyde dehydrogenase (NAD+): ywdH (TJEJU_0990).
  8-Amino-7-(carboxyamino)nonanoate => Dethiobiotin. 8-Amino-7-(carboxyamino)nonanoate + ATP <=> Dethiobiotin + ADP + Orthophosphate (R12934, EC 6.3.3.3). Catalysed by dethiobiotin synthetase: bioD.
  gamma-L-Glutamyl-L-cysteine => Glutathione. ATP + gamma-L-Glutamyl-L-cysteine + Glycine <=> ADP + Orthophosphate + Glutathione (R00497, EC 6.3.2.3). Catalysed by glutathione synthase: gshB (TJEJU_2725).
  Chorismate => 4-Amino-4-deoxychorismate. Chorismate + L-Glutamine <=> 4-Amino-4-deoxychorismate + L-Glutamate (R01716, EC 2.6.1.85). Catalysed by para-aminobenzoate synthetase component I: pabB (TJEJU_0880).
  Phylloquinone => Phylloquinol. Phylloquinone + NADH + H+ <=> Phylloquinol + NAD+ (R03816, EC 1.6.5.2). Catalysed by NAD(P)H dehydrogenase (quinone): TJEJU_3584.
  Heme => Heme O. Heme + H2O + trans,trans-Farnesyl diphosphate <=> Heme O + Diphosphate (R07411, EC 2.5.1.141). Catalysed by heme o synthase: ctaB (TJEJU_3894).
  Heme O => Heme A. Heme O + H2O + 2 Acceptor <=> Heme A + 2 Reduced acceptor (R07412, EC 1.17.99.9). Catalysed by heme a synthase: ctaA (TJEJU_4015).
  GTP => 7,8-Dihydroneopterin 3'-triphosphate. GTP + H2O <=> 7,8-Dihydroneopterin 3'-triphosphate + Formate (R00424, EC 3.5.4.16). Catalysed by GTP cyclohydrolase IA: folE1, folE2.
  7,8-Dihydroneopterin 3'-triphosphate => 6-Pyruvoyltetrahydropterin. 7,8-Dihydroneopterin 3'-triphosphate <=> 6-Pyruvoyltetrahydropterin + Triphosphate (R04286, EC 4.2.3.12). Catalysed by 6-pyruvoyltetrahydropterin/6-carboxytetrahydropterin synthase: TJEJU_1535, TJEJU_4143.
  4-Methyl-5-(2-phosphooxyethyl)thiazole + 4-Amino-5-hydroxymethyl-2-methylpyrimidine diphosphate => Thiamin monophosphate. 4-Amino-5-hydroxymethyl-2-methylpyrimidine diphosphate + 4-Methyl-5-(2-phosphooxyethyl)thiazole <=> Diphosphate + Thiamin monophosphate (R03223, EC 2.5.1.3). Catalysed by thiamine-phosphate pyrophosphorylase: thiE, TJEJU_3389.
  Menaquinone => Menaquinol. Menaquinone + H+ + NADH <=> Menaquinol + NAD+ (R02964, EC 1.6.5.2). Catalysed by NAD(P)H dehydrogenase (quinone): TJEJU_3584.
  NAD+ => NADP+. ATP + NAD+ <=> ADP + NADP+ (R00104, EC 2.7.1.23). Catalysed by NAD+ kinase: ppnK (TJEJU_0747).
  Dihydrofolate <=> Folate. Dihydrofolate + NAD+ <=> Folate + NADH + H+ (R02235, EC 1.5.1.3). Catalysed by dihydrofolate reductase: dfrA.
  Folate => Tetrahydrofolate. Tetrahydrofolate + 2 NAD+ <=> Folate + 2 NADH + 2 H+ (R00937, EC 1.5.1.3). Catalysed by dihydrofolate reductase: dfrA.
  Tetrahydrofolate <=> THF-L-glutamate. ATP + Tetrahydrofolate + L-Glutamate <=> ADP + Orthophosphate + THF-L-glutamate (R00942, EC 6.3.2.17). Catalysed by dihydrofolate synthase / folylpolyglutamate synthase: folC.
  Folate => Tetrahydrofolate. Tetrahydrofolate + 2 NADP+ <=> Folate + 2 NADPH + 2 H+ (R00940, EC 1.5.1.3). Catalysed by dihydrofolate reductase: dfrA.
  Dihydrofolate <=> Folate. Dihydrofolate + NADP+ <=> Folate + NADPH + H+ (R02236, EC 1.5.1.3). Catalysed by dihydrofolate reductase: dfrA.
  UDP-glucuronate <=> UDP-D-galacturonate (R01385, EC 5.1.3.6). Catalysed by UDP-glucuronate 4-epimerase: capI (TJEJU_1138).
  4-Amino-5-hydroxymethyl-2-methylpyrimidine => 4-Amino-2-methyl-5-(phosphooxymethyl)pyrimidine. ATP + 4-Amino-5-hydroxymethyl-2-methylpyrimidine <=> ADP + 4-Amino-2-methyl-5-(phosphooxymethyl)pyrimidine (R03471, EC 2.7.1.49). Catalysed by hydroxymethylpyrimidine/phosphomethylpyrimidine kinase: TJEJU_3388.
  Enzyme N6-(dihydrolipoyl)lysine <=> Enzyme N6-(lipoyl)lysine. Enzyme N6-(dihydrolipoyl)lysine + NAD+ <=> Enzyme N6-(lipoyl)lysine + NADH + H+ (R07618, EC 1.8.1.4). Catalysed by dihydrolipoyl dehydrogenase: lpdA2 (TJEJU_1768), lpdA1 (TJEJU_3501).
  L-Methionine => S-Adenosyl-L-methionine. Orthophosphate + Diphosphate + S-Adenosyl-L-methionine <=> ATP + L-Methionine + H2O (R00177, EC 2.5.1.6). Catalysed by S-adenosylmethionine synthetase: metK (TJEJU_3670).
  Cob(I)alamin => Cobamide coenzyme. ATP + Cob(I)alamin <=> Triphosphate + Cobamide coenzyme (R01492, EC 2.5.1.17). Catalysed by cob(I)alamin adenosyltransferase: yvqK, cobO.
  3-(4-Hydroxyphenyl)pyruvate => Homogentisate. 3-(4-Hydroxyphenyl)pyruvate + Oxygen <=> Homogentisate + CO2 (R02521, EC 1.13.11.27). Catalysed by 4-hydroxyphenylpyruvate dioxygenase: hpd (TJEJU_3972).
  L-Cysteine => [Enzyme]-S-sulfanylcysteine. [Enzyme]-cysteine + L-Cysteine <=> [Enzyme]-S-sulfanylcysteine + L-Alanine (R07460, EC 2.8.1.7). Catalysed by cysteine desulfurase: iscS (TJEJU_1501).
  Reduced FMN => Dimethylbenzimidazole. Reduced FMN + Oxygen <=> Dimethylbenzimidazole + D-Erythrose 4-phosphate + H2O (R09083, EC 1.13.11.79). Catalysed by 5,6-dimethylbenzimidazole synthase: bluB (TJEJU_2902).
  7,8-Dihydrobiopterin => Tetrahydrobiopterin. Tetrahydrobiopterin + NADP+ <=> 7,8-Dihydrobiopterin + NADPH + H+ (R11765, EC 1.5.1.3). Catalysed by dihydrofolate reductase: dfrA.
  THF-polyglutamate <=> THF-polyglutamate. ATP + THF-polyglutamate(n) + L-Glutamate <=> ADP + Orthophosphate + THF-polyglutamate(n+1) (R04241, EC 6.3.2.17). Catalysed by dihydrofolate synthase / folylpolyglutamate synthase: folC.

[Modules complete in this genome]
  Adenine ribonucleotide biosynthesis, IMP => ADP,ATP (M00049)
  Pyrimidine ribonucleotide biosynthesis, UMP => UDP/UTP,CDP/CTP (M00052)
  Coenzyme A biosynthesis, pantothenate => CoA (M00120)
  Heme biosynthesis, plants and bacteria, glutamate => heme (M00121)
  Cobalamin biosynthesis, cobyrinate a,c-diamide => cobalamin (M00122)
  Biotin biosynthesis, pimeloyl-ACP/CoA => biotin (M00123)
  Lipoic acid biosynthesis, plants and bacteria, octanoyl-ACP => dihydrolipoyl-E2/H (M00881)
  Molybdenum cofactor biosynthesis, GTP => molybdenum cofactor (M00880)
  NAD biosynthesis, tryptophan => quinolinate => NAD (M00912)
